Ustilago Maydis Genome-Scale Metabolic Model (iAMB-RWTH-Aachen/Ustilago_maydis-GEM): L-lysine degradation XI (mammalian)
Organism: Mycosarcoma maydis
4 reactions and 6 genes.

- 2-oxoadipate + NAD+ + coenzyme A -> CO2 + NADH + glutaryl-CoA in the cytoplasm. 2-KETO-ADIPATE-DEHYDROG-RXN, encoded by um10533.
- L-lysine + 2-oxoglutarate + NADPH + H+ -> L-saccharopine + H2O + NADP+ in the cytoplasm. 1.5.1.8-RXN, encoded by (um05818) or (um04268).
- L-saccharopine + H2O + NAD+ -> L-glutamate + (S)-2-amino-6-oxohexanoate + NADH + H+ in the cytoplasm. 1.5.1.9-RXN, encoded by um04268.
- (S)-2-amino-6-oxohexanoate + NADP+ + H2O -> L-2-aminoadipate + NADPH + 2 H+ in the cytoplasm. 1.2.1.31-RXN-ALLYSINE/NADP/WATER//CPD-468/NADPH/PROTON.42., encoded by (um01697) or (um03665) or (um03108).